One subsystem of Gut microbiome atlas model msp_1475, a genome-scale metabolic model of Bacteroidales bacterium M1 (metagenomic species pangenome msp_1475): 19 reactions.
The model file names no subsystems; reactions are grouped by the subsystem or pathway that their identifiers have in BiGG, VMH, KEGG or MetaCyc, so a group may be only a fragment of its pathway.

- H2O + L-Arginine => NH3 + Citrulline in the cytosol. L-Arginine iminohydrolase (EC 3.5.3.6), no gene assigned.
- L-Arginine + H+ => CO2 + Agmatine in the cytosol. L-Arginine carboxy-lyase (EC 4.1.1.19), no gene assigned.
- H2O + Agmatine => NH3 + N-Carbamoylputrescine in the cytosol. Agmatine iminohydrolase (EC 3.5.3.12), no gene assigned.
- H2O + 2 H+ + N-Carbamoylputrescine => CO2 + NH3 + Putrescine in the cytosol. N-Carbamoylputrescine amidohydrolase (EC 3.5.1.53), no gene assigned.
- 2-Oxoglutarate + Putrescine <=> L-Glutamate + 4-Aminobutanal in the cytosol. putrescine:2-oxoglutarate aminotransferase (EC 2.6.1.29, 2.6.1.82), no gene assigned.
- ATP + L-Glutamate + H+ <=> ADP + L-Glutamyl 5-phosphate in the cytosol. ATP:L-glutamate 5-phosphotransferase (EC 2.7.2.11), no gene assigned.
- NADP + Phosphate + L-Glutamate5-semialdehyde <=> NADPH + L-Glutamyl 5-phosphate in the cytosol. L-Glutamate-5-semialdehyde:NADP+ 5-oxidoreductase (phosphorylationg) (EC 1.2.1.41), no gene assigned.
- Acetyl-CoA + L-Glutamate => CoA + H+ + N-Acetyl-L-glutamate in the cytosol. Acetyl-CoA:L-glutamate N-acetyltransferase (EC 2.3.1.1), no gene assigned.
- L-Glutamate + N-Acetylornithine <=> Ornithine + N-Acetyl-L-glutamate in the cytosol. N2-Acetyl-L-ornithine:L-glutamate N-acetyltransferase (EC 2.3.1.35), no gene assigned.
- ATP + H+ + N-Acetyl-L-glutamate <=> ADP + n-acetylglutamyl-phosphate in the cytosol. ATP:N-acetyl-L-glutamate 5-phosphotransferase (EC 2.7.2.8), no gene assigned.
- NADP + Phosphate + 2-Acetamido-5-oxopentanoate <=> NADPH + n-acetylglutamyl-phosphate in the cytosol. N-Acetyl-L-glutamate-5-semialdehyde:NADP+ 5-oxidoreductase (EC 1.2.1.38), no gene assigned.
- 2-Oxoglutarate + N-Acetylornithine <=> L-Glutamate + 2-Acetamido-5-oxopentanoate in the cytosol. N2-Acetyl-L-ornithine:2-oxoglutarate aminotransferase (EC 2.6.1.11), no gene assigned.
- H2O + N-Acetylornithine => Acetate + Ornithine in the cytosol. N2-Acetyl-L-ornithine amidohydrolase (EC 3.5.1.14, 3.5.1.16), no gene assigned.
- L-Arginine + Succinyl-CoA => CoA + H+ + N2-Succinyl-L-arginine in the cytosol. succinyl-CoA:L-arginine N2-succinyltransferase (EC 2.3.1.109), no gene assigned.
- NAD + L-Proline <=> NADH + H+ + 1-Pyrroline-5-carboxylate in the cytosol. L-Proline:NAD+ 5-oxidoreductase (EC 1.5.1.2), no gene assigned.
- NADP + L-Proline <=> NADPH + H+ + 1-Pyrroline-5-carboxylate in the cytosol. L-Proline:NADP+ 5-oxidoreductase (EC 1.5.1.2), no gene assigned.
- NAD + trans-4-Hydroxy-L-proline <=> NADH + H+ + 3-Hydroxy-L-1-pyrroline-5-carboxylate in the cytosol. trans-4-Hydroxy-L-proline:NAD+ 5-oxidoreductase (EC 1.5.1.2, 1.5.1.12), no gene assigned.
- NADP + trans-4-Hydroxy-L-proline <=> NADPH + H+ + 3-Hydroxy-L-1-pyrroline-5-carboxylate in the cytosol. trans-4-Hydroxy-L-proline:NADP+ 5-oxidoreductase (EC 1.5.1.2, 1.5.1.12), no gene assigned.
- Carbamoylphosphate + N2-Succinyl-L-ornithine <=> Phosphate + N-Succinyl-L-citrulline in the cytosol. carbamoyl-phosphate:N2-succinyl-L-ornithine carbamoyltransferase (EC 2.1.3.11), no gene assigned.

Subsystem: Arginine and proline metabolism